AUG15_reduced_model_CF_ZeLa_P2_Bio145 (LewisLabUCSD/iCHO3K): UBIQUINONE AND OTHER TERPENOID-QUINONE SYNTHESIS
Organism: an organism or community that the file does not name
19 reactions and 7 genes.

1. Sulfide:quinone oxidoreductase, mitochondrial
   2 H+ + ubiquinone-10 + reduced glutathione + hydrosulfide → ubiquinol-10 + s-sulfanylglutathione  (mitochondrion)
   Genes: Sqor

2. Sulfide:quinone oxidoreductase, mitochondrial
   ubiquinone-10 + hydrosulfide + hydrogen cyanide → ubiquinol-10 + thiocyanate  (mitochondrion)
   Genes: Sqor

3. 3,4 Hydroxyphenyl lactate formation, EC 1.1.1.222, 1.1.1.237
   H+ + NADH + 3-(4-hydroxyphenyl)pyruvate → NAD+ + 3 4 hydroxyphenyl lactate c9h9o4  (mitochondrion)
   Genes: Mdh2

4. 4-hydroxycinnamate formation, EC 4.2.1.-
   3 4 hydroxyphenyl lactate c9h9o4 → h2o + 4-Coumarate  (mitochondrion)

5. p-coumaroyl-CoA formation, EC 6.2.1.12
   CoA + atp c10h12n5o13p3 + 4-Coumarate → amp c10h12n5o7p + diphosphate + p coumaroyl coa c30h38n7o18p3s1  (mitochondrion)

6. 4-hydroxybenzoyl-CoA formation
   h2o + CoA + NAD+ + p coumaroyl coa c30h38n7o18p3s1 → acetyl-coa + H+ + NADH + 4 hydroxybenoyl coa c28h36n7o18p3s  (mitochondrion)

7. 4-hydroxybenzoate formation, EC 3.1.2.23
   h2o + 4 hydroxybenoyl coa c28h36n7o18p3s → CoA + H+ + 4-hydroxybenzoate  (mitochondrion)

8. Hydroxybenzoate Decaprenyltransferase, EC 2.5.1.39
   all trans decaprenyl diphosphate + 4-hydroxybenzoate → diphosphate + 3-decaprenyl-4-hydroxybenzoate  (mitochondrion)
   Genes: Coq2

9. Hydroxylation of 3-Decaprenyl-4-hydroxybenzoate (NADPH)
   H+ + o2 + NADPH + 3-decaprenyl-4-hydroxybenzoate → h2o + NADP+ + 3-decaprenyl-4,5-dihdydroxybenzoate  (mitochondrion)
   Genes: Coq6

10. dihydroxydecaprenylbenzoate methyltransferase
   s-adenosyl-l-methionine + 3-decaprenyl-4,5-dihdydroxybenzoate → H+ + s-adenosyl-l-homocysteine + 3-decaprenyl-4-hydroxy-5-methoxybenzoate  (mitochondrion)
   Genes: Coq3

11. 3-Decaprenyl-4-hydroxy-5-methoxybenzoate decarboxylation, EC 4.1.1
   H+ + 3-decaprenyl-4-hydroxy-5-methoxybenzoate → co2 + 2-decaprenyl-6-methoxyphenol  (mitochondrion)

12. Ubiquinone biosynthesis monooxgenase COQ6
   o2 + 2-decaprenyl-6-methoxyphenol → h2o + 2-decaprenyl-6-methoxy-1,4-benzoquinone  (mitochondrion)
   Genes: Coq6

13. Ubiquinone biosynthesis methyltransferase COQ5
   s-adenosyl-l-methionine + 2-decaprenyl-6-methoxy-1,4-benzoquinone → H+ + s-adenosyl-l-homocysteine + 2-decaprenyl-3-methyl-6-methoxy-1,4-benzoquinone  (mitochondrion)
   Genes: Coq5

14. Ubiquinone biosynthesis COQ7
   H+ + o2 + NADPH + 2-decaprenyl-3-methyl-6-methoxy-1,4-benzoquinone → h2o + NADP+ + 2-decaprenyl-3-methyl-5-hydroxy-6-methoxy-1,4-benzoquinone  (mitochondrion)
   Genes: Coq7

15. methyltransferase COQ3
   s-adenosyl-l-methionine + 2-decaprenyl-3-methyl-5-hydroxy-6-methoxy-1,4-benzoquinone → H+ + ubiquinone-10 + s-adenosyl-l-homocysteine  (mitochondrion)
   Genes: Coq3

16. HMR 6907
   3 H+ + o2 + NADPH + 2-decaprenyl-6-methoxyphenol → h2o + NADP+ + 2-methoxy-6-all trans-decaprenyl-2-methoxy-1,4-benzoquinol  (mitochondrion)
   Genes: Coq6

17. 2-Methoxy-6-Polyprenyl-1, 4-Benzoquinol Methylase
   s-adenosyl-l-methionine + 2-methoxy-6-all trans-decaprenyl-2-methoxy-1,4-benzoquinol → H+ + s-adenosyl-l-homocysteine + 6-methoxy-3-methyl-2-all-trans-decaprenyl-1,4-benzoquinol  (mitochondrion)
   Genes: Coq5

18. HMR 6909
   H+ + o2 + NADPH + 6-methoxy-3-methyl-2-all-trans-decaprenyl-1,4-benzoquinol → h2o + NADP+ + 3-demethylubiquinol-10  (mitochondrion)
   Genes: Coq7

19. 3-Demethylubiquinol 3-O-Methyltransferase
   s-adenosyl-l-methionine + 3-demethylubiquinol-10 → 3 H+ + ubiquinol-10 + s-adenosyl-l-homocysteine  (mitochondrion)
   Genes: Coq3

Genes: Sqor, Mdh2, Coq6, Coq3, Coq5, Coq7, Coq2